Nostoc-punctiforme (paromita98/RECONSTRUCTION-OF-GENOME-SCALE-METABOLIC-MODEL): resolvin D biosynthesis
Organism: Nostoc punctiforme
5 reactions and 2 genes.

1. Arachidonate:oxygen 15-oxidoreductase (rxn01164_c0), EC 1.13.11.33
   O2 + Arachidonate => 15(S)-HPETE  (cytosol)
   Genes: NC_010628_1_8104099_8105916

2. Arachidonate:oxygen 5-oxidoreductase (rxn01166_c0), EC 1.13.11.34
   O2 + Arachidonate => 5(S)-HPETE  (cytosol)
   Genes: NC_010628_1_664125_662707 or NC_010628_1_8104099_8105916

3. arachidonate:oxygen 5-oxidoreductase (rxn02193_c0), EC 1.13.11.34
   5(S)-HPETE => H2O + LTA4  (cytosol)
   Genes: NC_010628_1_664125_662707 or NC_010628_1_8104099_8105916

4. Linoleate:oxygen 13-oxidoreductase (rxn02590_c0), EC 1.13.11.12
   O2 + Linoleate => 13(S)-HPODE  (cytosol)
   Genes: NC_010628_1_8104099_8105916

5. Arachidonate 5-lipoxygenase (rxn12169_c0), EC 1.13.11.34
   O2 + Arachidonate => H2O + LTA4  (cytosol)
   Genes: NC_010628_1_664125_662707 or NC_010628_1_8104099_8105916

Genes: NC_010628_1_8104099_8105916, NC_010628_1_664125_662707